2020965.0 (lanl/friendlyNets): Reactions with no subsystem (part 1 of 2)
Organism: Bifidobacterium imperatoris
208 reactions and 174 genes.

1. FACOAL160(ISO) (rxn05250_c0), EC 6.2.1.3
   CoA + fa6 + ATP -> AMP + fa6coa + PPi  (cytosol)
   Genes: QSY57375.1 or QSY58103.1 or QSY57541.1 or QSY56993.1

2. DNA replication (rxn13783_c0)
   -> DNA replication  (cytosol)
   Genes: QSY57877.1 or (QSY58470.1 and (QSY57442.1 or QSY58358.1) and (QSY58556.1 or QSY58595.1) and (QSY57948.1 or QSY57736.1) and QSY57656.1 and QSY58362.1 and QSY57038.1 and QSY57551.1 and QSY58770.1 and QSY57657.1 and QSY58359.1 and QSY57670.1 and QSY58472.1 and QSY58450.1) or QSY57983.1

3. biomass (bio1)
   0.00719528 Siroheme + 0.00719528 Calomide + 0.0251172 Phosphatidylglycerol dioctadecanoyl + 0.00309563 Stearoyllipoteichoic acid (n=24), linked, unsubstituted + 0.00719528 Sulfate + 0.00309563 Stearoyllipoteichoic acid (n=24), linked, glucose substituted + 0.0251172 phosphatidylethanolamine dioctadecanoyl + 0.00719528 Fe2+ + 0.00719528 Heme + 0.0251172 Stearoylcardiolipin (B. subtilis) + 0.00309563 Stearoyllipoteichoic acid (n=24), linked, N-acetyl-D-glucosamine + 0.00309563 tcam + 0.00719528 Ca2+ + 0.00719528 GSH + 0.00309563 Stearoyllipoteichoic acid (n=24), linked, D-alanine substituted + 0.00719528 2-Demethylmenaquinone 8 + 0.0116907 dGTP + 0.00719528 S-Adenosyl-L-methionine + 0.409331 Glycine + 0.176189 L-Phenylalanine + RNA transcription + Protein biosynthesis + 0.161028 L-Proline + 0.00719528 Mn2+ + 0.00719528 Tetrahydrofolate + 0.00719528 FAD + 0.0544956 L-Tryptophan + 0.0151845 TTP + 0.0424026 GTP + 0.00309563 glycerol teichoic acid (n=45), linked, unsubstituted + 0.11104 L-Tyrosine + 0.186842 L-Threonine + 0.267561 L-Alanine + 0.0261242 CTP + 0.261005 L-Glutamine + 41.2914 ATP + 0.00719528 NADP + 0.056954 L-Cysteine + 0.00719528 BIOT + 0.193398 L-Arginine + 0.00719528 Putrescine + 0.34746 L-Leucine + 0.00719528 UDP-N-acetylglucosamine + 0.00719528 CoA + 0.00719528 ACP + 0.00719528 Spermidine + 0.148326 L-Aspartate + 0.00719528 TPP + 0.00309563 glycerol teichoic acid (n=45), linked, D-ala substituted + 0.00719528 Mg + 0.00309563 Bactoprenyl diphosphate + 0.00719528 NAD + DNA replication + 0.261005 L-Glutamate + 0.00309563 Peptidoglycan polymer (n subunits) + 0.0151845 dATP + 0.00719528 FMN + 0.00719528 K+ + 0.216753 L-Serine + 0.00719528 Zn2+ + 0.00719528 Menaquinone 8 + 0.307716 L-Valine + 0.148326 L-Asparagine + 41.257 H+ + 0.0819482 L-Histidine + 0.113498 L-Methionine + 0.00719528 Cl- + 0.0116907 dCTP + 0.00719528 Riboflavin + 0.270429 L-Isoleucine + 0.0282247 UTP + 0.00719528 5-Methyltetrahydrofolate + 0.00719528 fe3 + 0.323695 L-Lysine + 0.00719528 10-Formyltetrahydrofolate + 0.00309563 glycerol teichoic acid (n=45), linked, glucose substituted + 0.00719528 Ubiquinone-8 + 0.00719528 Co2+ + 0.00719528 Cu2+ + 0.00719528 Pyridoxal phosphate -> 0.00719528 Cobinamide + 0.00719528 Dimethylbenzimidazole + Biomass + 41.2498 Phosphate + 0.00719528 apo-ACP + 41.257 ADP + 0.0123825 Peptidoglycan polymer (n-1 subunits) + 45.354 H2O + 0.184897 PPi  (cytosol)

4. Teichoic acid (glucose substituted) export (rxn10195_c0), EC 3.6.3.40
   Prenol-45n teichoic acid-glucose substituted + Peptidoglycan polymer (n-1 subunits) <-> glycerol teichoic acid (n=45), linked, glucose substituted + H+ + Undecaprenylphosphate  (cytosol)
   Genes: QSY58247.1

5. Teichoic acid (unsubstituted) export (rxn10194_c0), EC 3.6.3.40
   Prenol-45n teichoic acid + Peptidoglycan polymer (n-1 subunits) <-> glycerol teichoic acid (n=45), linked, unsubstituted + H+ + Undecaprenylphosphate  (cytosol)
   Genes: QSY58247.1

6. Teichoic acid (D-alanine substituted) export (rxn10196_c0), EC 3.6.3.40
   Prenol-45n teichoic acid-alanine substituted + Peptidoglycan polymer (n-1 subunits) <-> glycerol teichoic acid (n=45), linked, D-ala substituted + H+ + Undecaprenylphosphate  (cytosol)
   Genes: QSY58247.1

7. Peptidoglycan subunit synthesis (rxn10199_c0)
   Undecaprenyl-diphospho-N-acetylmuramoyl--N-acetylglucosamine-L-ala-D-glu-meso-2-6-diaminopimeloyl-D-ala-D-ala + Peptidoglycan polymer (n-1 subunits) <-> Bactoprenyl diphosphate + Peptidoglycan polymer (n subunits)  (cytosol)
   Genes: QSY58468.1 or QSY58740.1

8. aminopeptidase (rxn12637_c0), EC 3.4.13.18
   gly-asp-L + H2O <-> Glycine + L-Aspartate  (cytosol)
   Genes: QSY58023.1 or QSY56981.1

9. Gly-Phe aminopeptidase (rxn12846_c0), EC 3.4.11.2
   Gly-Phe + H2O <-> L-Phenylalanine + Glycine  (cytosol)
   Genes: QSY58023.1 or QSY56981.1

10. aminopeptidase (rxn12641_c0), EC 3.4.13.18
   H2O + L-alanylglycine <-> L-Alanine + Glycine  (cytosol)
   Genes: QSY58023.1 or QSY56981.1

11. Gly-Try aminopeptidase (rxn12847_c0), EC 3.4.11.2
   Gly-Tyr + H2O <-> Glycine + L-Tyrosine  (cytosol)
   Genes: QSY58023.1 or QSY56981.1

12. aminopeptidase (rxn12646_c0), EC 3.4.13.18
   Gly-Gln + H2O <-> Glycine + L-Glutamine  (cytosol)
   Genes: QSY58023.1 or QSY56981.1

13. Gly-Cys aminopeptidase (rxn12844_c0), EC 3.4.11.2
   Gly-Cys + H2O <-> Glycine + L-Cysteine  (cytosol)
   Genes: QSY58023.1 or QSY56981.1

14. methionyl aminopeptidase (rxn12634_c0)
   gly-glu-L + H2O <-> L-Glutamate + Glycine  (cytosol)
   Genes: QSY58023.1 or QSY56981.1

15. 10-Formyltetrahydrofolate:L-glutamate ligase (ADP-forming) (rxn01210_c0), EC 6.3.2.12, 6.3.2.17
   10-Formyltetrahydrofolate + ATP + L-Glutamate -> Phosphate + 10-Formyl-THF-L-glutamate + ADP + H+  (cytosol)
   Genes: QSY57671.1 and QSY57671.1

16. methionyl aminopeptidase (rxn12640_c0)
   H2O + ala-L-glu-L <-> L-Glutamate + L-Alanine  (cytosol)
   Genes: QSY58023.1 or QSY56981.1

17. methionyl aminopeptidase (rxn12644_c0)
   H2O + ala-L-Thr-L <-> L-Threonine + L-Alanine  (cytosol)
   Genes: QSY58023.1 or QSY56981.1

18. aminopeptidase (rxn12639_c0), EC 3.4.13.18
   Ala-Gln + H2O <-> L-Alanine + L-Glutamine  (cytosol)
   Genes: QSY58023.1 or QSY56981.1

19. aminopeptidase (rxn12633_c0), EC 3.4.13.18
   H2O + ala-L-asp-L <-> L-Alanine + L-Aspartate  (cytosol)
   Genes: QSY58023.1 or QSY56981.1

20. aminopeptidase (rxn12642_c0), EC 3.4.13.18
   Ala-His + H2O <-> L-Alanine + L-Histidine  (cytosol)
   Genes: QSY58023.1 or QSY56981.1

21. methionyl aminopeptidase (rxn12636_c0)
   met-L-ala-L + H2O + H+ <-> L-Alanine + L-Methionine  (cytosol)
   Genes: QSY58023.1 or QSY56981.1

22. aminopeptidase (rxn12635_c0), EC 3.4.13.18
   H2O + Gly-Met <-> Glycine + L-Methionine  (cytosol)
   Genes: QSY58023.1 or QSY56981.1

23. Gly-Leu aminopeptidase (rxn12845_c0), EC 3.4.11.2
   Gly-Leu + H2O <-> Glycine + L-Leucine  (cytosol)
   Genes: QSY58023.1 or QSY56981.1

24. methionyl aminopeptidase (rxn12645_c0)
   H2O + gly-asn-L <-> L-Asparagine + Glycine  (cytosol)
   Genes: QSY58023.1 or QSY56981.1

25. Lysophospholipase L1 (2-acylglycerophosphoethanolamine, n-C16:1) (periplasm) (rxn08807_c0), EC 3.1.1.5
   1-Acyl-sn-glycero-3-phosphoethanolamine hexadec-9-enoyl + H2O <-> Glycerophosphoethanolamine + hexadecenoate + H+  (cytosol)
   Genes: QSY58401.1

26. Lysophospholipase L2 (2-acylglycerophosphoethanolamine, n-C12:0) (rxn08838_c0), EC 3.1.1.5
   2-Acyl-sn-glycero-3-phosphoethanolamine dodecanoyl + H2O <-> H+ + Glycerophosphoethanolamine + ddca  (cytosol)
   Genes: QSY58401.1

27. Lysophospholipase L1 (2-acylglycerophosphoethanolamine, n-C18:1) (periplasm) (rxn08809_c0), EC 3.1.1.5
   L-2-Lysophosphatidylethanolamine + H2O <-> H+ + Glycerophosphoethanolamine + octadecenoate  (cytosol)
   Genes: QSY58401.1

28. Lysophospholipase L2 (2-acylglycerophosphoethanolamine, n-C16:0) (rxn08841_c0), EC 3.1.1.5
   2-Acyl-sn-glycero-3-phosphoethanolamine (n-C16:0) + H2O <-> Palmitate + H+ + Glycerophosphoethanolamine  (cytosol)
   Genes: QSY58401.1

29. Lysophospholipase L1 (2-acylglycerophosphotidate, n-C16:0) (periplasm) (rxn08799_c0), EC 3.1.1.5
   1-hexadecanoyl-sn-glycerol 3-phosphate + H2O <-> 2 H+ + Glycerol-3-phosphate + Palmitate  (cytosol)
   Genes: QSY58401.1

30. isopentadecanoyl-CDPdiacylglycerol:sn-glycerol-3-phosphate 3-phosphatidyltransferase (rxn10262_c0), EC 2.7.8.5
   Glycerol-3-phosphate + CDP-1,2-diisopentadecanoylglycerol <-> Diisopentadecanoylphosphatidylglycerophosphate + CMP  (cytosol)
   Genes: QSY57620.1

31. Lysophospholipase L2 (2-acylglycerophosphotidate, n-C12:0) (rxn08817_c0), EC 3.1.1.5
   2-dodecanoyl-sn-glycerol 3-phosphate + H2O <-> ddca + 2 H+ + Glycerol-3-phosphate  (cytosol)
   Genes: QSY58401.1

32. Lysophospholipase L1 (2-acylglycerophosphotidate, n-C12:0) (periplasm) (rxn08796_c0), EC 3.1.1.5
   1-dodecanoyl-sn-glycerol 3-phosphate + H2O <-> H+ + Glycerol-3-phosphate + ddca  (cytosol)
   Genes: QSY58401.1

33. Lysophospholipase L2 (2-acylglycerophosphotidate, n-C18:1) (rxn08823_c0), EC 3.1.1.5
   2-octadec-11-enoyl-sn-glycerol 3-phosphate + H2O <-> octadecenoate + 2 H+ + Glycerol-3-phosphate  (cytosol)
   Genes: QSY58401.1

34. Lysophospholipase L1 (2-acylglycerophosphotidate, n-C18:1) (periplasm) (rxn08802_c0), EC 3.1.1.5
   1-octadec-11-enoyl-sn-glycerol 3-phosphate + H2O <-> 2 H+ + Glycerol-3-phosphate + octadecenoate  (cytosol)
   Genes: QSY58401.1

35. anteisopentadecanoyl-CDPdiacylglycerol:sn-glycerol-3-phosphate 3-phosphatidyltransferase (rxn10263_c0), EC 2.7.8.5
   CDP-1,2-dianteisopentadecanoylglycerol + Glycerol-3-phosphate <-> Dianteisopentadecanoylphosphatidylglycerophosphate + CMP  (cytosol)
   Genes: QSY57620.1

36. Phosphatidylglycerol synthase (n-C16:0) (rxn09111_c0), EC 2.7.8.5
   CDP-1,2-dihexadecanoylglycerol + Glycerol-3-phosphate <-> Phosphatidylglycerophosphate dihexadecanoyl + CMP  (cytosol)
   Genes: QSY57620.1

37. Phosphatidylglycerol synthase (n-C18:1) (rxn09114_c0), EC 2.7.8.5
   CDP-1,2-dioctadec-11-enoylglycerol + Glycerol-3-phosphate <-> Phosphatidylglycerophosphate dioctadec-11-enoyl + CMP  (cytosol)
   Genes: QSY57620.1

38. Lysophospholipase L2 (2-acylglycerophosphotidate, n-C18:0) (rxn08822_c0), EC 3.1.1.5
   2-octadecanoyl-sn-glycerol 3-phosphate + H2O <-> ocdca + 2 H+ + Glycerol-3-phosphate  (cytosol)
   Genes: QSY58401.1

39. Lysophospholipase L1 (2-acylglycerophosphotidate, n-C18:0) (periplasm) (rxn08801_c0), EC 3.1.1.5
   1-octadecanoyl-sn-glycerol 3-phosphate + H2O <-> H+ + Glycerol-3-phosphate + ocdca  (cytosol)
   Genes: QSY58401.1

40. isohexadecanoyl-CDPdiacylglycerol:sn-glycerol-3-phosphate 3-phosphatidyltransferase (rxn10264_c0), EC 2.7.8.5
   Glycerol-3-phosphate + CDP-1,2-diisohexadecanoylglycerol <-> Diisohexadecanoylphosphatidylglycerophosphate + CMP  (cytosol)
   Genes: QSY57620.1

41. Lysophospholipase L2 (2-acylglycerophosphotidate, n-C16:1) (rxn08821_c0), EC 3.1.1.5
   2-hexadec-9-enoyl-sn-glycerol 3-phosphate + H2O <-> 2 H+ + Glycerol-3-phosphate + hexadecenoate  (cytosol)
   Genes: QSY58401.1

42. Phosphatidylglycerol synthase (n-C18:0) (rxn09113_c0), EC 2.7.8.5
   Glycerol-3-phosphate + CDP-1,2-dioctadecanoylglycerol <-> Phosphatidylglycerophosphate dioctadecanoyl + CMP  (cytosol)
   Genes: QSY57620.1

43. phosphatidylglycerol phosphate phosphatase (n-C18:0) (rxn09106_c0), EC 3.1.3.27
   H2O + Phosphatidylglycerophosphate dioctadecanoyl -> Phosphate + H+ + Phosphatidylglycerol dioctadecanoyl  (cytosol)

44. stearoyl-cardiolipin synthase (rxn10336_c0)
   2 Phosphatidylglycerol dioctadecanoyl -> Glycerol + Stearoylcardiolipin (B. subtilis)  (cytosol)

45. Lysophospholipase L2 (2-acylglycerophosphotidate, n-C16:0) (rxn08820_c0), EC 3.1.1.5
   2-hexadecanoyl-sn-glycerol 3-phosphate + H2O <-> 2 H+ + Glycerol-3-phosphate + Palmitate  (cytosol)
   Genes: QSY58401.1

46. Phosphatidylglycerol synthase (n-C14:1) (rxn09110_c0), EC 2.7.8.5
   Glycerol-3-phosphate + CDP-1,2-ditetradec-7-enoylglycerol <-> Phosphatidylglycerophosphate ditetradec-7-enoyl + CMP  (cytosol)
   Genes: QSY57620.1

47. Lysophospholipase L2 (2-acylglycerophosphotidate, n-C14:0) (rxn08818_c0), EC 3.1.1.5
   2-tetradecanoyl-sn-glycerol 3-phosphate + H2O <-> 2 H+ + Glycerol-3-phosphate + Myristic acid  (cytosol)
   Genes: QSY58401.1

48. Glycerophosphodiester phosphodiesterase (Glycerophosphoserine) (rxn08668_c0), EC 3.1.4.46
   Glycerophosphoserine + H2O <-> L-Serine + H+ + Glycerol-3-phosphate  (cytosol)
   Genes: QSY58657.1 or QSY58233.1

49. L-Serine hydro-lyase (adding homocysteine) (rxn00953_c0), EC 4.2.1.22
   L-Serine + Homocysteine <-> Cystathionine + H2O  (cytosol)
   Genes: QSY57994.1

50. Cystathionine L-homocysteine-lyase (deaminating) (rxn00950_c0), EC 4.4.1.8
   H2O + Cystathionine -> NH3 + Pyruvate + Homocysteine  (cytosol)
   Genes: QSY57223.1

51. UTP:pyruvate 2-O-phosphotransferase (rxn00460_c0), EC 2.7.1.40
   UTP + Pyruvate -> UDP + Phosphoenolpyruvate + H+  (cytosol)
   Genes: QSY57183.1

52. CTP:pyruvate 2-O-phosphotransferase (rxn00411_c0), EC 2.7.1.40
   Pyruvate + CTP -> Phosphoenolpyruvate + H+ + CDP  (cytosol)
   Genes: QSY57183.1

53. Phosphatidylserine syntase (n-C18:0) (rxn09210_c0), EC 2.7.8.8
   L-Serine + CDP-1,2-dioctadecanoylglycerol -> CMP + 2 H+ + phosphatidylserine dioctadecanoyl  (cytosol)

54. Phosphatidylserine decarboxylase (n-C18:0) (rxn09202_c0), EC 4.1.1.65
   phosphatidylserine dioctadecanoyl + 2 H+ -> CO2 + phosphatidylethanolamine dioctadecanoyl  (cytosol)

55. anteisoheptadecanoyl-CDPdiacylglycerol:sn-glycerol-3-phosphate 3-phosphatidyltransferase (rxn10260_c0), EC 2.7.8.5
   Glycerol-3-phosphate + CDP-1,2-dianteisoheptadecanoylglycerol <-> Dianteisoheptadecanoylphosphatidylglycerophosphate + CMP  (cytosol)
   Genes: QSY57620.1

56. Phosphatidylglycerol synthase (n-C14:0) (rxn09109_c0), EC 2.7.8.5
   CDP-1,2-ditetradecanoylglycerol + Glycerol-3-phosphate <-> Phosphatidylglycerophosphate ditetradecanoyl + CMP  (cytosol)
   Genes: QSY57620.1

57. isoheptadecanoyl-CDPdiacylglycerol:sn-glycerol-3-phosphate 3-phosphatidyltransferase (rxn10259_c0), EC 2.7.8.5
   CDP-1,2-diisoheptadecanoylglycerol + Glycerol-3-phosphate <-> Diisoheptadecanoylphosphatidylglycerophosphate + CMP  (cytosol)
   Genes: QSY57620.1

58. Lysophospholipase L1 (2-acylglycerophosphotidate, n-C16:1) (periplasm) (rxn08800_c0), EC 3.1.1.5
   1-hexadec-9-enoyl-sn-glycerol 3-phosphate + H2O <-> 2 H+ + Glycerol-3-phosphate + hexadecenoate  (cytosol)
   Genes: QSY58401.1

59. isotetradecanoyl-CDPdiacylglycerol:sn-glycerol-3-phosphate 3-phosphatidyltransferase (rxn10261_c0), EC 2.7.8.5
   Glycerol-3-phosphate + CDP-1,2-diisotetradecanoylglycerol <-> Diisotetradecanoylphosphatidylglycerophosphate + CMP  (cytosol)
   Genes: QSY57620.1

60. Lysophospholipase L1 (2-acylglycerophosphotidate, n-C14:0) (periplasm) (rxn08797_c0), EC 3.1.1.5
   H2O + 1-tetradecanoyl-sn-glycerol 3-phosphate <-> H+ + Glycerol-3-phosphate + Myristic acid  (cytosol)
   Genes: QSY58401.1

61. Phosphatidylglycerol synthase (n-C12:0) (rxn09108_c0), EC 2.7.8.5
   Glycerol-3-phosphate + CDP-1,2-didodecanoylglycerol <-> Phosphatidylglycerophosphate didodecanoyl + CMP  (cytosol)
   Genes: QSY57620.1

62. Phosphatidylglycerol synthase (n-C16:1) (rxn09112_c0), EC 2.7.8.5
   Glycerol-3-phosphate + CDP-1,2-dihexadec-9-enoylglycerol <-> Phosphatidylglycerophosphate dihexadec-9-enoyl + CMP  (cytosol)
   Genes: QSY57620.1

63. Lysophospholipase L2 (2-acylglycerophosphoethanolamine, n-C14:0) (rxn08839_c0), EC 3.1.1.5
   2-Acyl-sn-glycero-3-phosphoethanolamine tetradecanoyl + H2O <-> Myristic acid + H+ + Glycerophosphoethanolamine  (cytosol)
   Genes: QSY58401.1

64. Lysophospholipase L2 (2-acylglycerophosphoethanolamine, n-C18:1) (rxn08844_c0), EC 3.1.1.5
   2-Acyl-sn-glycero-3-phosphoethanolamine octadec-11-enoyl + H2O <-> H+ + Glycerophosphoethanolamine + octadecenoate  (cytosol)
   Genes: QSY58401.1

65. Lysophospholipase L2 (2-acylglycerophosphoethanolamine, n-C18:0) (rxn08843_c0), EC 3.1.1.5
   2-Acyl-sn-glycero-3-phosphoethanolamine (n-C18:0) + H2O <-> H+ + Glycerophosphoethanolamine + ocdca  (cytosol)
   Genes: QSY58401.1

66. Lysophospholipase L1 (2-acylglycerophosphoethanolamine, n-C14:0) (periplasm) (rxn08804_c0), EC 3.1.1.5
   1-Acyl-sn-glycero-3-phosphoethanolamine tetradecanoyl + H2O <-> H+ + Glycerophosphoethanolamine + Myristic acid  (cytosol)
   Genes: QSY58401.1

67. Lysophospholipase L1 (2-acylglycerophosphoethanolamine, n-C12:0) (periplasm) (rxn08803_c0), EC 3.1.1.5
   1-Acyl-sn-glycero-3-phosphoethanolamine dodecanoyl + H2O <-> H+ + Glycerophosphoethanolamine + ddca  (cytosol)
   Genes: QSY58401.1

68. Lysophospholipase L1 (2-acylglycerophosphoethanolamine, n-C16:0) (periplasm) (rxn08806_c0), EC 3.1.1.5
   1-Acyl-sn-glycero-3-phosphoethanolamine hexadecanoyl + H2O <-> H+ + Palmitate + Glycerophosphoethanolamine  (cytosol)
   Genes: QSY58401.1

69. Lysophospholipase L1 (2-acylglycerophosphoglycerol, n-C16:0) (periplasm) (rxn08813_c0), EC 3.1.1.5
   1-Acyl-sn-glycero-3-phosphoglycerol hexadecanoyl + H2O <-> H+ + Palmitate + Glycerophosphoglycerol  (cytosol)
   Genes: QSY58401.1

70. Lysophospholipase L2 (2-acylglycerophosphoglycerol, n-C16:0) (rxn08848_c0), EC 3.1.1.5
   2-Acyl-sn-glycero-3-phosphoglycerol hexadecanoyl + H2O <-> H+ + Palmitate + Glycerophosphoglycerol  (cytosol)
   Genes: QSY58401.1

71. Glycerophosphodiester phosphodiesterase (Glycerophosphoglycerol) (rxn08669_c0), EC 3.1.4.46
   Glycerophosphoglycerol + H2O -> Glycerol + H+ + Glycerol-3-phosphate  (cytosol)
   Genes: QSY58657.1 or QSY58233.1

72. Lysophospholipase L1 (2-acylglycerophosphoglycerol, n-C16:1) (periplasm) (rxn08814_c0), EC 3.1.1.5
   1-Acyl-sn-glycero-3-phosphoglycerol hexadec-9-enoyl + H2O <-> H+ + Glycerophosphoglycerol + hexadecenoate  (cytosol)
   Genes: QSY58401.1

73. Lysophospholipase L2 (2-acylglycerophosphoglycerol, n-C12:0) (rxn08845_c0), EC 3.1.1.5
   2-Acyl-sn-glycero-3-phosphoglycerol dodecanoyl + H2O <-> H+ + ddca + Glycerophosphoglycerol  (cytosol)
   Genes: QSY58401.1

74. Lysophospholipase L1 (2-acylglycerophosphoglycerol, n-C12:0) (periplasm) (rxn08810_c0), EC 3.1.1.5
   1-Acyl-sn-glycero-3-phosphoglycerol dodecanoyl + H2O <-> H+ + ddca + Glycerophosphoglycerol  (cytosol)
   Genes: QSY58401.1

75. Lysophospholipase L1 (2-acylglycerophosphoglycerol, n-C18:0) (periplasm) (rxn08815_c0), EC 3.1.1.5
   1-Acyl-sn-glycero-3-phosphoglycerol octadecanoyl + H2O <-> H+ + ocdca + Glycerophosphoglycerol  (cytosol)
   Genes: QSY58401.1

76. Lysophospholipase L2 (2-acylglycerophosphoglycerol, n-C18:0) (rxn08850_c0), EC 3.1.1.5
   2-Acyl-sn-glycero-3-phosphoglycerol octadecanoyl + H2O <-> H+ + ocdca + Glycerophosphoglycerol  (cytosol)
   Genes: QSY58401.1

77. Lysophospholipase L1 (2-acylglycerophosphoglycerol, n-C14:1) (periplasm) (rxn08812_c0), EC 3.1.1.5
   1-Acyl-sn-glycero-3-phosphoglycerol tetradec-7-enoyl + H2O <-> H+ + Glycerophosphoglycerol + tetradecenoate  (cytosol)
   Genes: QSY58401.1

78. Lysophospholipase L2 (2-acylglycerophosphoglycerol, n-C14:0) (rxn08846_c0), EC 3.1.1.5
   2-Acyl-sn-glycero-3-phosphoglycerol tetradecanoyl + H2O <-> H+ + Glycerophosphoglycerol + Myristic acid  (cytosol)
   Genes: QSY58401.1

79. Lysophospholipase L2 (2-acylglycerophosphoglycerol, n-C18:1) (rxn08851_c0), EC 3.1.1.5
   2-Acyl-sn-glycero-3-phosphoglycerol octadec-11-enoyl + H2O <-> H+ + Glycerophosphoglycerol + octadecenoate  (cytosol)
   Genes: QSY58401.1

80. Lysophospholipase L1 (2-acylglycerophosphoglycerol, n-C14:0) (periplasm) (rxn08811_c0), EC 3.1.1.5
   1-Acyl-sn-glycero-3-phosphoglycerol tetradecanoyl + H2O <-> H+ + Glycerophosphoglycerol + Myristic acid  (cytosol)
   Genes: QSY58401.1

81. Lysophospholipase L1 (2-acylglycerophosphoglycerol, n-C18:1) (periplasm) (rxn08816_c0), EC 3.1.1.5
   1-Acyl-sn-glycero-3-phosphoglycerol octadec-11-enoyl + H2O <-> H+ + Glycerophosphoglycerol + octadecenoate  (cytosol)
   Genes: QSY58401.1

82. Lysophospholipase L2 (2-acylglycerophosphoglycerol, n-C16:1) (rxn08849_c0), EC 3.1.1.5
   2-Acyl-sn-glycero-3-phosphoglycerol hexadec-9-enoyl + H2O <-> H+ + Glycerophosphoglycerol + hexadecenoate  (cytosol)
   Genes: QSY58401.1

83. fatty-acid--CoA ligase (hexadecenoate), peroxisomal (rxn09450_c0)
   ATP + CoA + hexadecenoate -> Hexadecenoyl-CoA + PPi + AMP  (cytosol)
   Genes: QSY57375.1 or QSY58103.1 or QSY57541.1 or QSY56993.1

84. Lysophospholipase L2 (2-acylglycerophosphoethanolamine, n-C16:1) (rxn08842_c0), EC 3.1.1.5
   2-Acyl-sn-glycero-3-phosphoethanolamine hexadec-9-enoyl + H2O <-> H+ + Glycerophosphoethanolamine + hexadecenoate  (cytosol)
   Genes: QSY58401.1

85. Lysophospholipase L1 (2-acylglycerophosphoethanolamine, n-C14:1) (periplasm) (rxn08805_c0), EC 3.1.1.5
   1-Acyl-sn-glycero-3-phosphoethanolamine tetradec-7-enoyl + H2O <-> H+ + Glycerophosphoethanolamine + tetradecenoate  (cytosol)
   Genes: QSY58401.1

86. fatty-acid--CoA ligase (octadecenoate) (rxn09448_c0)
   ATP + CoA + octadecenoate -> Octadecenoyl-CoA + PPi + AMP  (cytosol)
   Genes: QSY57375.1 or QSY58103.1 or QSY57541.1 or QSY56993.1

87. 1-tetradecanoyl-sn-glycerol 3-phosphate O-acyltransferase (n-C14:0) (rxn08084_c0), EC 2.3.1.51
   Myristoyl-ACP + 1-tetradecanoyl-sn-glycerol 3-phosphate + H+ -> ACP + 1,2-ditetradecanoyl-sn-glycerol 3-phosphate  (cytosol)
   Genes: QSY57605.1

88. CDP-diacylglycerol synthetase (n-C14:0) (rxn08307_c0), EC 2.7.7.41
   CTP + 1,2-ditetradecanoyl-sn-glycerol 3-phosphate -> PPi + H+ + CDP-1,2-ditetradecanoylglycerol  (cytosol)
   Genes: QSY57535.1

89. isohexadecanoyl-phosphatidate cytidylyltransferase (rxn10225_c0), EC 2.7.7.41
   CTP + 1,2-diisohexadecanoyl-sn-glycerol 3-phosphate -> CDP-1,2-diisohexadecanoylglycerol + PPi + H+  (cytosol)
   Genes: QSY57535.1

90. Lactose galactohydrolase (rxn00816_c0), EC 3.2.1.108, 3.2.1.23
   LACT + H2O <-> Galactose + D-Glucose  (cytosol)
   Genes: QSY58368.1 or QSY57004.1 or QSY58175.1 or QSY57962.1 or QSY58005.1 or QSY58203.1 or QSY56882.1 or QSY57857.1

91. Maltodextrin glucosidase (maltopentaose) (rxn08934_c0)
   Maltopentaose + H2O <-> Maltotetraose + D-Glucose  (cytosol)
   Genes: QSY58827.1

92. Maltodextrin glucosidase (maltohexaose) (rxn08935_c0)
   H2O + Maltohexaose <-> D-Glucose + Maltopentaose  (cytosol)
   Genes: QSY58827.1

93. Maltodextrin glucosidase (maltotetraose) (rxn08933_c0)
   H2O + Maltotetraose <-> D-Glucose + Amylotriose  (cytosol)
   Genes: QSY58299.1

94. D-glucose aldose-ketose-isomerase (rxn00223_c0), EC 5.3.1.5
   D-Glucose <-> D-Fructose  (cytosol)
   Genes: QSY56929.1

95. ATP:D-fructose 6-phosphotransferase (rxn00547_c0), EC 2.7.1.1, 2.7.1.4
   D-Fructose + ATP -> ADP + H+ + D-fructose-6-phosphate  (cytosol)
   Genes: QSY57023.1

96. D-glucose-6-phosphate aldose-ketose-isomerase (rxn00558_c0), EC 5.3.1.9
   D-glucose-6-phosphate <-> D-fructose-6-phosphate  (cytosol)
   Genes: QSY58121.1

97. Maltodextrin glucosidase (maltoheptaose) (rxn08936_c0)
   Maltoheptaose + H2O <-> D-Glucose + Maltohexaose  (cytosol)
   Genes: QSY58299.1